Sulfolipid Biosynthesis in an organism or community that the file does not name
Subsystem of bg11-EX_photon_e478.046-treatment_8h_42Context_Model (extrevaro/e-merlin), a genome-scale metabolic model of an organism or community that the file does not name. It holds 10 reactions and 2 genes.
The model file names no subsystems; reactions are grouped by the subsystem or pathway that their identifiers have in BiGG, VMH, KEGG or MetaCyc, so a group may be only a fragment of its pathway.

- H+ + UDPglucose + Sulfite -> H2O + UDP-6-sulfoquinovose in the cytosol. UDP-6-sulfo-6-deoxyglucose sulfohydrolase (EC 3.13.1.1), encoded by SGL_RS04850.
- H2O + 1,2-Diacyl-sn-glycerol (dihexadecanoyl, n-C16:0) + UDP-6-sulfoquinovose -> H+ + UDP C9H11N2O12P2 + Sulfoquinovosyldiacylglycerol (n-C16 0) in the cytosol. Sulfoquinovosyltransferase  (n-C16 0), encoded by SGL_RS12975.
- H2O + 1,2-Diacyl-sn-glycerol (dihexadec-9-enoyl, n-C16:1) + UDP-6-sulfoquinovose -> H+ + UDP C9H11N2O12P2 + Sulfoquinovosyldiacylglycerol (n-C16 1) in the cytosol. Sulfoquinovosyltransferase  (n-C16 1), encoded by SGL_RS12975.
- H2O + 1,2-Diacyl-sn-glycerol (dioctadec-6-9-12-trienoyl, n-C18 3) + UDP-6-sulfoquinovose -> H+ + UDP C9H11N2O12P2 + Sulfoquinovosyldiacylglycerol (n-C18 3) in the cytosol. Sulfoquinovosyltransferase  (n-C18 3), encoded by SGL_RS12975.
- H2O + 1,2-Diacyl-sn-glycerol (dioctadecanoyl, n-C18:0) + UDP-6-sulfoquinovose -> H+ + UDP C9H11N2O12P2 + Sulfoquinovosyldiacylglycerol (n-C18 0) in the cytosol. Sulfoquinovosyltransferase  (n-C18 0), encoded by SGL_RS12975.
- H2O + 1,2-Diacyl-sn-glycerol (dioctadec-11-enoyl, n-C18:1) + UDP-6-sulfoquinovose -> H+ + UDP C9H11N2O12P2 + Sulfoquinovosyldiacylglycerol (n-C18 1) in the cytosol. Sulfoquinovosyltransferase  (n-C18 1), encoded by SGL_RS12975.
- H2O + 1,2-Diacyl-sn-glycerol (dioctadec-9-enoyl, n-C18 1) + UDP-6-sulfoquinovose -> H+ + UDP C9H11N2O12P2 + Sulfoquinovosyldiacylglycerol (n-C18 1) in the cytosol. Sulfoquinovosyltransferase  (n-C18 1), encoded by SGL_RS12975.
- H2O + 1,2-Diacyl-sn-glycerol (dioctadec-9-12-dienoyl, n-C18 2) + UDP-6-sulfoquinovose -> H+ + UDP C9H11N2O12P2 + Sulfoquinovosyldiacylglycerol (n-C18 2) in the cytosol. Sulfoquinovosyltransferase  (n-C18 2), encoded by SGL_RS12975.
- H2O + 1,2-Diacyl-sn-glycerol (dioctadec-9-12-15-trienoyl, n-C18 3) + UDP-6-sulfoquinovose -> H+ + UDP C9H11N2O12P2 + Sulfoquinovosyldiacylglycerol (n-C18 3) in the cytosol. Sulfoquinovosyltransferase  (n-C18 3), encoded by SGL_RS12975.
- H2O + 1,2-Diacyl-sn-glycerol (dioctadec-6-9-12-15-tetraenoyl, n-C18 4) + UDP-6-sulfoquinovose -> H+ + UDP C9H11N2O12P2 + Sulfoquinovosyldiacylglycerol (n-C18 4) in the cytosol. Sulfoquinovosyltransferase  (n-C18 4), encoded by SGL_RS12975.

Genes: SGL_RS12975, SGL_RS04850